4 hydroxyphenylacetate catabolism in Culturomica massiliensis Marseille P2698
Subsystem of EMBL GEMs Culturomica massiliensis Marseille P2698, a genome-scale metabolic model of Culturomica massiliensis Marseille P2698. It holds 5 reactions and 2 genes.
The model file names no subsystems; reactions are grouped by the subsystem or pathway that their identifiers have in BiGG, VMH, KEGG or MetaCyc, so a group may be only a fragment of its pathway.

1. 2hh24dd hydratase
   H2O + 2-Hydroxyhepta-2-4-dienedioate => 4-Hydroxy-2-ketopimelate  (cytosol)

2. 4h2kpi Lyase, EC 4.1.2.52
   4-Hydroxy-2-ketopimelate => Pyruvate + Succinic semialdehyde  (cytosol)

3. 4 hydroxyphenylacetate 3 monooxygenase FADH2, EC 1.14.14.9
   Flavin adenine dinucleotide reduced + O2 + 4-Hydroxyphenylacetate => Flavin adenine dinucleotide oxidized + H2O + 3-4-Dihydroxyphenylacetate  (cytosol)
   Genes: WP_068689839.1

4. 3 4 dihydroxyphenylacetate 2 3 dioxygenase, EC 1.13.11.15
   O2 + 3-4-Dihydroxyphenylacetate => H+ + 2-Hydroxy-5-carboxymethylmuconate-Semialdehyde  (cytosol)
   Genes: WP_068690459.1

5. 4 hydroxyphenylacetate 3 monooxygenase nadh, EC 1.14.14.9
   H+ + Nicotinamide adenine dinucleotide - reduced + O2 + 4-Hydroxyphenylacetate => H2O + Nicotinamide adenine dinucleotide + 3-4-Dihydroxyphenylacetate  (cytosol)
   Genes: WP_068689839.1